One subsystem of AGORA2 Lactobacillus paracasei T71499, a genome-scale metabolic model of Lactobacillus paracasei T71499, version 2.01: 166 reactions and 183 genes (part 1 of 2).
Reactions are grouped by the subsystem they have in other AGORA2 strains.

1. 4-aminobenzoic acid transport via proton symport
   4-Aminobenzoate [extracellular] + H+ [extracellular] → 4-Aminobenzoate [cytoplasm] + H+ [cytoplasm]

2. Transport of 4-Aminobutyrate  via Proton Symport, Reversible
   4-Aminobutanoate [extracellular] + H+ [extracellular] ⇌ 4-Aminobutanoate [cytoplasm] + H+ [cytoplasm]

3. Acetaldehyde Reversible Transport
   Acetaldehyde [extracellular] ⇌ Acetaldehyde [cytoplasm]

4. N-Acetyl-D-glucosamine transport via PEP:Pyr PTS, EC 2.7.1.69
   N-acetyl-D-glucosamine [extracellular] + Phosphoenolpyruvate [cytoplasm] → N-acetyl-D-glucosamine 6-phosphate(2-) [cytoplasm] + Pyruvate [cytoplasm]
   Genes: unknown gene and (WP_003570559.1 or LCAT71499_RS05240 or LCAT71499_RS05235) and unknown genes

5. acetate transporter
   Acetate [extracellular] ⇌ Acetate [cytoplasm]

6. Adenosylcobalamin transport via ABC system
   Adenosylcobalamin [extracellular] + ATP [cytoplasm] + H2O [cytoplasm] → Adenosylcobalamin [cytoplasm] + ADP [cytoplasm] + H+ [cytoplasm] + phosphate [cytoplasm]
   Genes: 1051658.3.2299_58.peg

7. L-alanyl-L-aspartate transport via ABC system
   L-alanyl-L-aspartate [extracellular] + ATP [cytoplasm] + H2O [cytoplasm] → ADP [cytoplasm] + L-alanyl-L-aspartate [cytoplasm] + H+ [cytoplasm] + phosphate [cytoplasm]
   Genes: LCAT71499_RS04650 or LCAT71499_RS05990 or LCAT71499_RS04205 or LCAT71499_RS04195 or LCAT71499_RS04635 or LCAT71499_RS06000 or LCAT71499_RS04645 or LCAT71499_RS04200 or LCAT71499_RS05985 or LCAT71499_RS04625 or LCAT71499_RS06005 or LCAT71499_RS12075 or LCAT71499_RS08045 or LCAT71499_RS00700 or LCAT71499_RS04185 or LCAT71499_RS12365

8. L-alanyl-L-glutamine transport via ABC system
   L-alanyl-L-glutamine [extracellular] + ATP [cytoplasm] + H2O [cytoplasm] → ADP [cytoplasm] + L-alanyl-L-glutamine [cytoplasm] + H+ [cytoplasm] + phosphate [cytoplasm]
   Genes: LCAT71499_RS04650 or LCAT71499_RS05990 or LCAT71499_RS04205 or LCAT71499_RS04635 or LCAT71499_RS06000 or LCAT71499_RS04195 or LCAT71499_RS04645 or LCAT71499_RS04200 or LCAT71499_RS05985 or LCAT71499_RS12365 or LCAT71499_RS08045 or LCAT71499_RS04185 or LCAT71499_RS00700 or LCAT71499_RS12075 or LCAT71499_RS04625 or LCAT71499_RS06005

9. L-alanyl-L-glutamate transport via ABC system
   L-alanyl-L-glutamate [extracellular] + ATP [cytoplasm] + H2O [cytoplasm] → ADP [cytoplasm] + L-alanyl-L-glutamate [cytoplasm] + H+ [cytoplasm] + phosphate [cytoplasm]
   Genes: LCAT71499_RS04650 or LCAT71499_RS05990 or LCAT71499_RS04205 or LCAT71499_RS04635 or LCAT71499_RS06000 or LCAT71499_RS04195 or LCAT71499_RS04645 or LCAT71499_RS05985 or LCAT71499_RS04200 or LCAT71499_RS00700 or LCAT71499_RS04185 or LCAT71499_RS08045 or LCAT71499_RS12365 or LCAT71499_RS06005 or LCAT71499_RS04625 or LCAT71499_RS12075

10. L-alanylglycine transport via ABC system
   L-alanylglycine [extracellular] + ATP [cytoplasm] + H2O [cytoplasm] → ADP [cytoplasm] + L-alanylglycine [cytoplasm] + H+ [cytoplasm] + phosphate [cytoplasm]
   Genes: LCAT71499_RS05990 or LCAT71499_RS04650 or LCAT71499_RS04205 or LCAT71499_RS06000 or LCAT71499_RS04635 or LCAT71499_RS04195 or LCAT71499_RS04200 or LCAT71499_RS05985 or LCAT71499_RS04645 or LCAT71499_RS12365 or LCAT71499_RS08045 or LCAT71499_RS00700 or LCAT71499_RS04185 or LCAT71499_RS12075 or LCAT71499_RS04625 or LCAT71499_RS06005

11. L-alanyl-L-histidine transport via ABC system
   L-alanyl-L-histidine [extracellular] + ATP [cytoplasm] + H2O [cytoplasm] → ADP [cytoplasm] + L-alanyl-L-histidine [cytoplasm] + H+ [cytoplasm] + phosphate [cytoplasm]
   Genes: LCAT71499_RS04205 or LCAT71499_RS04650 or LCAT71499_RS05990 or LCAT71499_RS04195 or LCAT71499_RS04635 or LCAT71499_RS06000 or LCAT71499_RS05985 or LCAT71499_RS04200 or LCAT71499_RS04645 or LCAT71499_RS08045 or LCAT71499_RS00700 or LCAT71499_RS04185 or LCAT71499_RS12365 or LCAT71499_RS04625 or LCAT71499_RS06005 or LCAT71499_RS12075

12. L-alanyl-L-leucine transport via ABC system
   L-alanyl-L-leucine [extracellular] + ATP [cytoplasm] + H2O [cytoplasm] → ADP [cytoplasm] + L-alanyl-L-leucine [cytoplasm] + H+ [cytoplasm] + phosphate [cytoplasm]
   Genes: LCAT71499_RS04205 or LCAT71499_RS04650 or LCAT71499_RS05990 or LCAT71499_RS04195 or LCAT71499_RS06000 or LCAT71499_RS04635 or LCAT71499_RS04200 or LCAT71499_RS05985 or LCAT71499_RS04645 or LCAT71499_RS12365 or LCAT71499_RS00700 or LCAT71499_RS04185 or LCAT71499_RS08045 or LCAT71499_RS12075 or LCAT71499_RS06005 or LCAT71499_RS04625

13. Transport of Alanine via Pat4
   L-alanine [extracellular] ⇌ L-alanine [cytoplasm]
   Genes: 1051658.3.1064.peg

14. L-alanyl-L-threonine transport via ABC system
   L-alanyl-L-threonine [extracellular] + ATP [cytoplasm] + H2O [cytoplasm] → ADP [cytoplasm] + L-alanyl-L-threonine [cytoplasm] + H+ [cytoplasm] + phosphate [cytoplasm]
   Genes: LCAT71499_RS04205 or LCAT71499_RS04650 or LCAT71499_RS05990 or LCAT71499_RS04195 or LCAT71499_RS06000 or LCAT71499_RS04635 or LCAT71499_RS04200 or LCAT71499_RS05985 or LCAT71499_RS04645 or LCAT71499_RS04625 or LCAT71499_RS06005 or LCAT71499_RS12075 or LCAT71499_RS08045 or LCAT71499_RS00700 or LCAT71499_RS04185 or LCAT71499_RS12365

15. L-alanine transport in via proton symport
   L-alanine [extracellular] + H+ [extracellular] → L-alanine [cytoplasm] + H+ [cytoplasm]

16. Allatoin transport in via proton symport
   Allantoin [extracellular] + H+ [extracellular] ⇌ Allantoin [cytoplasm] + H+ [cytoplasm]
   Genes: LCAT71499_RS04080

17. arbutin transport via PEP:Pyr PTS
   Arbutin [extracellular] + Phosphoenolpyruvate [cytoplasm] → Arbutin 6-phosphate [cytoplasm] + Pyruvate [cytoplasm]
   Genes: (LCAT71499_RS03660 or LCAT71499_RS10885 or LCAT71499_RS00330 or LCAT71499_RS08520) and unknown gene and (LCAT71499_RS10885 or LCAT71499_RS03660 or LCAT71499_RS00330 or LCAT71499_RS08520) and (WP_003570559.1 or LCAT71499_RS05235 or LCAT71499_RS05240) and (LCAT71499_RS00330 or LCAT71499_RS08520 or LCAT71499_RS03660 or LCAT71499_RS10885)

18. L-arabinose transport via ABC system, EC 3.6.3.17
   L-arabinose [extracellular] + ATP [cytoplasm] + H2O [cytoplasm] → ADP [cytoplasm] + L-arabinose [cytoplasm] + H+ [cytoplasm] + phosphate [cytoplasm]
   Genes: LCAT71499_RS0114085 or LCAT71499_RS09040

19. L-arginine transport via ABC system, EC 3.6.3.21
   L-arginine [extracellular] + ATP [cytoplasm] + H2O [cytoplasm] → ADP [cytoplasm] + L-arginine [cytoplasm] + H+ [cytoplasm] + phosphate [cytoplasm]
   Genes: 1051658.3.1372_30.peg or 1051658.3.2869_30.peg or 1051658.3.2896_30.peg

20. arsenobetaine transport in via ABC system
   Arsenobetaine [extracellular] + ATP [cytoplasm] + H2O [cytoplasm] → ADP [cytoplasm] + Arsenobetaine [cytoplasm] + H+ [cytoplasm] + phosphate [cytoplasm]
   Genes: LCAT71499_RS03845 and LCAT71499_RS03840 and unknown gene

21. L-asparagine reversible transport via proton symport
   L-asparagine [extracellular] + H+ [extracellular] ⇌ L-asparagine [cytoplasm] + H+ [cytoplasm]

22. Biotin transport via ABC system
   ATP [cytoplasm] + Biotin [extracellular] + H2O [cytoplasm] → ADP [cytoplasm] + Biotin [cytoplasm] + H+ [cytoplasm] + phosphate [cytoplasm]
   Genes: LCAT71499_RS03510

23. butanesulfonate transport via ABC system
   ATP [cytoplasm] + butanesulfonate [extracellular] + H2O [cytoplasm] → ADP [cytoplasm] + butanesulfonate [cytoplasm] + H+ [cytoplasm] + phosphate [cytoplasm]
   Genes: LCAT71499_RS02330 and unknown gene and LCAT71499_RS02335

24. Calcium transport via proton antiport, irreversible
   calcium(2+) [extracellular] + H+ [cytoplasm] → calcium(2+) [cytoplasm] + H+ [extracellular]

25. cadmium transport out via ABC system, EC 3.6.3.3, 3.6.3.46
   ATP [cytoplasm] + Cadmium [cytoplasm] + H2O [cytoplasm] → ADP [cytoplasm] + Cadmium [extracellular] + H+ [cytoplasm] + phosphate [cytoplasm]
   Genes: LCAT71499_RS13105 or LCAT71499_RS02375 or LCAT71499_RS05320 or LCAT71499_RS00690 or LCAT71499_RS13340

26. cadmium transport out via antiport, reversible
   Cadmium [cytoplasm] + H+ [extracellular] + potassium [extracellular] ⇌ Cadmium [extracellular] + H+ [cytoplasm] + potassium [cytoplasm]
   Genes: LCAT71499_RS01710

27. potassium transport via uniport reversible (facilitated diffusion)
   potassium [extracellular] ⇌ potassium [cytoplasm]

28. Zinc transport out via antiport
   H+ [extracellular] + potassium [extracellular] + Zinc [cytoplasm] ⇌ H+ [cytoplasm] + potassium [cytoplasm] + Zinc [extracellular]
   Genes: LCAT71499_RS01710

29. zinc transport via ABC system, EC 3.6.3.5
   ATP [cytoplasm] + H2O [cytoplasm] + Zinc [extracellular] → ADP [cytoplasm] + H+ [cytoplasm] + phosphate [cytoplasm] + Zinc [cytoplasm]
   Genes: LCAT71499_RS12580 and (LCAT71499_RS12585 or LCAT71499_RS10640) and (LCAT71499_RS02425 or LCAT71499_RS02450)

30. cellobiose transport via PEPPyr PTS
   cellobiose [extracellular] + Phosphoenolpyruvate [cytoplasm] → 6-Phospho-beta-D-glucosyl-(1,4)-D-glucose [cytoplasm] + Pyruvate [cytoplasm]
   Genes: ((LCAT71499_RS00620 or LCAT71499_RS05145 or LCAT71499_RS12335 or LCAT71499_RS04130) and (LCAT71499_RS00605 or LCAT71499_RS04150 or LCAT71499_RS08630 or LCAT71499_RS05135)) or LCAT71499_RS05130 or LCAT71499_RS00610 or LCAT71499_RS03370 or LCAT71499_RS12340

31. L-cysteinylglycine transport via ABC system
   ATP [cytoplasm] + L-cysteinylglycine [extracellular] + H2O [cytoplasm] → ADP [cytoplasm] + L-cysteinylglycine [cytoplasm] + H+ [cytoplasm] + phosphate [cytoplasm]
   Genes: LCAT71499_RS04205 or LCAT71499_RS04650 or LCAT71499_RS05990 or LCAT71499_RS06000 or LCAT71499_RS04635 or LCAT71499_RS04195 or LCAT71499_RS04645 or LCAT71499_RS05985 or LCAT71499_RS04200 or LCAT71499_RS04185 or LCAT71499_RS00700 or LCAT71499_RS08045 or LCAT71499_RS12365 or LCAT71499_RS06005 or LCAT71499_RS04625 or LCAT71499_RS12075

32. choline transport via ABC system
   ATP [cytoplasm] + Choline [extracellular] + H2O [cytoplasm] → ADP [cytoplasm] + Choline [cytoplasm] + H+ [cytoplasm] + phosphate [cytoplasm]
   Genes: LCAT71499_RS13370 and LCAT71499_RS13360 and LCAT71499_RS13355 and LCAT71499_RS13365

33. Choline ABC transport
   ATP [cytoplasm] + Choline sulfate [extracellular] + H2O [cytoplasm] → ADP [cytoplasm] + Choline sulfate [cytoplasm] + H+ [cytoplasm] + phosphate [cytoplasm]
   Genes: LCAT71499_RS13355 and LCAT71499_RS13360 and LCAT71499_RS13370 and LCAT71499_RS13365

34. citrate transport in via proton symport
   Citrate [extracellular] + H+ [extracellular] → Citrate [cytoplasm] + H+ [cytoplasm]
   Genes: WP_003579853.1

35. CO2 Transporter via Diffusion
   CO2 [extracellular] ⇌ CO2 [cytoplasm]

36. cobalt transport in/out via permease (no H+)
   Co2+ [cytoplasm] ⇌ Co2+ [extracellular]
   Genes: LCAT71499_RS09415 or LCAT71499_RS10210 or LCAT71499_RS13485

37. L-carnitine transport via ABC system
   ATP [cytoplasm] + L-Carnitine [extracellular] + H2O [cytoplasm] → ADP [cytoplasm] + L-Carnitine [cytoplasm] + H+ [cytoplasm] + phosphate [cytoplasm]
   Genes: LCAT71499_RS13355 and LCAT71499_RS13360 and LCAT71499_RS13370 and LCAT71499_RS13365

38. cytosine transport in via proton symport
   cytosine [extracellular] + H+ [extracellular] → cytosine [cytoplasm] + H+ [cytoplasm]
   Genes: LCAT71499_RS04080

39. Crotono-betaine ABC transport
   ATP [cytoplasm] + crotonobetaine [extracellular] + H2O [cytoplasm] → ADP [cytoplasm] + crotonobetaine [cytoplasm] + H+ [cytoplasm] + phosphate [cytoplasm]
   Genes: LCAT71499_RS03840 and unknown gene and LCAT71499_RS03845

40. L-cysteine reversible transport via proton symport
   L-cysteine [extracellular] + H+ [extracellular] ⇌ L-cysteine [cytoplasm] + H+ [cytoplasm]

41. D-Alanine Transport via Proton Symport
   D-alanine [extracellular] + H+ [extracellular] ⇌ D-alanine [cytoplasm] + H+ [cytoplasm]
   Genes: LCAT71499_RS08845 or (unknown gene and LCAT71499_RS08845)

42. 2-dehydro-3-deoxy-D-gluconate transport via proton symport, reversible
   2-Dehydro-3-deoxy-D-gluconate [extracellular] + H+ [extracellular] ⇌ 2-Dehydro-3-deoxy-D-gluconate [cytoplasm] + H+ [cytoplasm]
   Genes: LCAT71499_RS01170

43. Dextrin uptake via ABC transporter
   ATP [cytoplasm] + Dextrin [extracellular] + H2O [cytoplasm] → ADP [cytoplasm] + Dextrin [cytoplasm] + H+ [cytoplasm] + phosphate [cytoplasm]

44. Gemcitabine (2,2-difluorodeoxycytidine) Purine nucleoside ABC transporter
   ATP [cytoplasm] + Gemcitabine [extracellular] + H2O [cytoplasm] → ADP [cytoplasm] + Gemcitabine [cytoplasm] + H+ [cytoplasm] + phosphate [cytoplasm]

45. 2,2-Difluorodeoxyuridine export
   2,2-Difluorodeoxyuridine [cytoplasm] → 2,2-Difluorodeoxyuridine [extracellular]

46. Deoxyribose transport via ABC system
   ATP [cytoplasm] + 2-deoxy-D-ribose [extracellular] + H2O [cytoplasm] → ADP [cytoplasm] + 2-deoxy-D-ribose [cytoplasm] + H+ [cytoplasm] + phosphate [cytoplasm]
   Genes: LCAT71499_RS12445 and LCAT71499_RS12440 and LCAT71499_RS12435 and LCAT71499_RS12430

47. d_Serine transport via proton symport
   H+ [extracellular] + D-serine [extracellular] ⇌ H+ [cytoplasm] + D-serine [cytoplasm]
   Genes: LCAT71499_RS08845

48. D-Lactate Transport via Proton Symport
   H+ [extracellular] + D-lactate [extracellular] ⇌ H+ [cytoplasm] + D-lactate [cytoplasm]

49. ethanesulfonate transport via ABC system
   ATP [cytoplasm] + ethanesulfonate [extracellular] + H2O [cytoplasm] → ADP [cytoplasm] + ethanesulfonate [cytoplasm] + H+ [cytoplasm] + phosphate [cytoplasm]
   Genes: unknown gene and LCAT71499_RS02330 and LCAT71499_RS02335

50. ethanol reversible transport via proton symport
   Ethanol [extracellular] + H+ [extracellular] ⇌ Ethanol [cytoplasm] + H+ [cytoplasm]

51. iron (II) transport via ABC system
   ATP [cytoplasm] + Fe2+ [extracellular] + H2O [cytoplasm] → ADP [cytoplasm] + Fe2+ [cytoplasm] + H+ [cytoplasm] + phosphate [cytoplasm]
   Genes: WP_003591114.1 or LCAT71499_RS04945

52. iron (III) transport via ABC system, EC 3.6.3.30
   ATP [cytoplasm] + Fe3+ [extracellular] + H2O [cytoplasm] → ADP [cytoplasm] + Fe3+ [cytoplasm] + H+ [cytoplasm] + phosphate [cytoplasm]

53. formate transport via diffusion
   Formate [extracellular] ⇌ Formate [cytoplasm]

54. D-fructose transport via PEP:Pyr PTS
   D-Fructose [extracellular] + Phosphoenolpyruvate [cytoplasm] → D-Fructose 1-phosphate [cytoplasm] + Pyruvate [cytoplasm]
   Genes: (LCAT71499_RS00115 or LCAT71499_RS00140 or LCAT71499_RS07440) and unknown gene and (LCAT71499_RS00115 or LCAT71499_RS07440) and (LCAT71499_RS00115 or LCAT71499_RS00140 or LCAT71499_RS07440) and (WP_003570559.1 or LCAT71499_RS05235 or LCAT71499_RS05240)

55. Transport of D-Fructose via Uniport
   D-Fructose [extracellular] ⇌ D-Fructose [cytoplasm]

56. Galactitol transport via PEP:Pyr PTS
   galactitol [extracellular] + Phosphoenolpyruvate [cytoplasm] → Galactitol 1-phosphate [cytoplasm] + Pyruvate [cytoplasm]
   Genes: (WP_003570559.1 or LCAT71499_RS05240 or LCAT71499_RS05235) and (LCAT71499_RS01205 or LCAT71499_RS00990) and unknown gene and (LCAT71499_RS01210 or LCAT71499_RS00965) and LCAT71499_RS01200

57. D-glucosamine transport via PEP:Pyr PTS
   D-Glucosamine [extracellular] + Phosphoenolpyruvate [cytoplasm] → D-Glucosamine 6-phosphate [cytoplasm] + Pyruvate [cytoplasm]
   Genes: unknown gene and (WP_003570559.1 or LCAT71499_RS05240 or LCAT71499_RS05235)

58. gbbtn[c] ABC transport
   ATP [cytoplasm] + gamma-butyrobetaine [extracellular] + H2O [cytoplasm] → ADP [cytoplasm] + gamma-butyrobetaine [cytoplasm] + H+ [cytoplasm] + phosphate [cytoplasm]
   Genes: LCAT71499_RS03845 and unknown gene and LCAT71499_RS03840

59. D-gluconate transport via proton symport, reversible
   D-gluconate [extracellular] + H+ [extracellular] ⇌ D-gluconate [cytoplasm] + H+ [cytoplasm]
   Genes: LCAT71499_RS12595

60. D-glucose transport via ABC system, EC 3.6.3.17
   ATP [cytoplasm] + D-glucose [extracellular] + H2O [cytoplasm] → ADP [cytoplasm] + D-glucose [cytoplasm] + H+ [cytoplasm] + phosphate [cytoplasm]
   Genes: LCAT71499_RS0114085 or LCAT71499_RS09040

61. D-glucose transport via PEP:Pyr PTS
   D-glucose [extracellular] + Phosphoenolpyruvate [cytoplasm] → D-Glucose 6-phosphate [cytoplasm] + Pyruvate [cytoplasm]
   Genes: (unknown gene and (LCAT71499_RS05240 or LCAT71499_RS05235 or WP_003570559.1) and unknown genes or (LCAT71499_RS01275 and LCAT71499_RS01275)

62. L-glutamine transport via ABC system, EC 3.6.3.21
   ATP [cytoplasm] + L-glutamine [extracellular] + H2O [cytoplasm] → ADP [cytoplasm] + L-glutamine [cytoplasm] + H+ [cytoplasm] + phosphate [cytoplasm]
   Genes: 1051658.3.2908_24.peg

63. L-glutamate transport via proton symport, reversible
   L-glutamate [extracellular] + H+ [extracellular] ⇌ L-glutamate [cytoplasm] + H+ [cytoplasm]

64. Glycyl-L-asparagine transport via ABC system
   ATP [cytoplasm] + Glycyl-L-asparagine [extracellular] + H2O [cytoplasm] → ADP [cytoplasm] + Glycyl-L-asparagine [cytoplasm] + H+ [cytoplasm] + phosphate [cytoplasm]
   Genes: LCAT71499_RS04205 or LCAT71499_RS04650 or LCAT71499_RS05990 or LCAT71499_RS06000 or LCAT71499_RS04635 or LCAT71499_RS04195 or LCAT71499_RS05985 or LCAT71499_RS04200 or LCAT71499_RS04645 or LCAT71499_RS12075 or LCAT71499_RS04625 or LCAT71499_RS06005 or LCAT71499_RS12365 or LCAT71499_RS08045 or LCAT71499_RS04185 or LCAT71499_RS00700

65. Glycyl-L-aspartate transport via ABC system
   ATP [cytoplasm] + Glycyl-L-aspartate [extracellular] + H2O [cytoplasm] → ADP [cytoplasm] + Glycyl-L-aspartate [cytoplasm] + H+ [cytoplasm] + phosphate [cytoplasm]
   Genes: LCAT71499_RS04205 or LCAT71499_RS05990 or LCAT71499_RS04650 or LCAT71499_RS04195 or LCAT71499_RS04635 or LCAT71499_RS06000 or LCAT71499_RS04200 or LCAT71499_RS05985 or LCAT71499_RS04645 or LCAT71499_RS08045 or LCAT71499_RS00700 or LCAT71499_RS04185 or LCAT71499_RS12365 or LCAT71499_RS04625 or LCAT71499_RS06005 or LCAT71499_RS12075

66. Glycine betaine transport via ABC system
   ATP [cytoplasm] + glycine betaine [extracellular] + H2O [cytoplasm] → ADP [cytoplasm] + glycine betaine [cytoplasm] + H+ [cytoplasm] + phosphate [cytoplasm]
   Genes: (unknown gene and LCAT71499_RS03840 and LCAT71499_RS03845) or LCAT71499_RS01530 or LCAT71499_RS01525 or LCAT71499_RS03840

67. sn-Glycerol 3-phosphate transport via ABC system, EC 3.6.3.20
   ATP [cytoplasm] + Glycerol 3-phosphate [extracellular] + H2O [cytoplasm] → ADP [cytoplasm] + Glycerol 3-phosphate [cytoplasm] + H+ [cytoplasm] + phosphate [cytoplasm]
   Genes: LCAT71499_RS00875 or LCAT71499_RS00505 or LCAT71499_RS09055 or LCAT71499_RS12940 or LCAT71499_RS00870 or LCAT71499_RS00865

68. Gly-Cys ABC transporter
   ATP [cytoplasm] + Gly-Cys [extracellular] + H2O [cytoplasm] → ADP [cytoplasm] + Gly-Cys [cytoplasm] + H+ [cytoplasm] + phosphate [cytoplasm]
   Genes: LCAT71499_RS04650 or LCAT71499_RS05990 or LCAT71499_RS04205 or LCAT71499_RS04195 or LCAT71499_RS04635 or LCAT71499_RS06000 or LCAT71499_RS04645 or LCAT71499_RS05985 or LCAT71499_RS04200 or LCAT71499_RS08045 or LCAT71499_RS04185 or LCAT71499_RS00700 or LCAT71499_RS12365 or LCAT71499_RS04625 or LCAT71499_RS06005 or LCAT71499_RS12075

69. Glycerol Transport via Channel
   Glycerol [cytoplasm] ⇌ Glycerol [extracellular]
   Genes: LCAT71499_RS10565 or LCAT71499_RS09925 or WP_003590162.1

70. Glycyl-L-glutamine transport via ABC system
   ATP [cytoplasm] + Glycyl-L-glutamine [extracellular] + H2O [cytoplasm] → ADP [cytoplasm] + Glycyl-L-glutamine [cytoplasm] + H+ [cytoplasm] + phosphate [cytoplasm]
   Genes: LCAT71499_RS04205 or LCAT71499_RS04650 or LCAT71499_RS05990 or LCAT71499_RS04195 or LCAT71499_RS06000 or LCAT71499_RS04635 or LCAT71499_RS04645 or LCAT71499_RS04200 or LCAT71499_RS05985 or LCAT71499_RS04625 or LCAT71499_RS06005 or LCAT71499_RS12075 or LCAT71499_RS08045 or LCAT71499_RS00700 or LCAT71499_RS04185 or LCAT71499_RS12365

71. Glycyl-L-glutamate transport via ABC system
   ATP [cytoplasm] + Glycyl-L-glutamate [extracellular] + H2O [cytoplasm] → ADP [cytoplasm] + Glycyl-L-glutamate [cytoplasm] + H+ [cytoplasm] + phosphate [cytoplasm]
   Genes: LCAT71499_RS05990 or LCAT71499_RS04650 or LCAT71499_RS04205 or LCAT71499_RS06000 or LCAT71499_RS04635 or LCAT71499_RS04195 or LCAT71499_RS04645 or LCAT71499_RS05985 or LCAT71499_RS04200 or LCAT71499_RS06005 or LCAT71499_RS04625 or LCAT71499_RS12075 or LCAT71499_RS04185 or LCAT71499_RS00700 or LCAT71499_RS08045 or LCAT71499_RS12365

72. Transport of Glycylleucine by the Apical Pept1 Amino Acid Transporters
   Glycylleucine [extracellular] + H+ [extracellular] → Glycylleucine [cytoplasm] + H+ [cytoplasm]
   Genes: LCAT71499_RS04205 or LCAT71499_RS04650 or LCAT71499_RS05990 or LCAT71499_RS04195 or LCAT71499_RS06000 or LCAT71499_RS04635 or LCAT71499_RS04200 or LCAT71499_RS05985 or LCAT71499_RS04645 or LCAT71499_RS06005 or LCAT71499_RS04625 or LCAT71499_RS12075 or LCAT71499_RS04185 or LCAT71499_RS00700 or LCAT71499_RS08045 or LCAT71499_RS12365

73. Glycyl-L-methionine transport via ABC system
   ATP [cytoplasm] + Glycyl-L-methionine [extracellular] + H2O [cytoplasm] → ADP [cytoplasm] + Glycyl-L-methionine [cytoplasm] + H+ [cytoplasm] + phosphate [cytoplasm]
   Genes: LCAT71499_RS04650 or LCAT71499_RS05990 or LCAT71499_RS04205 or LCAT71499_RS06000 or LCAT71499_RS04635 or LCAT71499_RS04195 or LCAT71499_RS05985 or LCAT71499_RS04200 or LCAT71499_RS04645 or LCAT71499_RS08045 or LCAT71499_RS04185 or LCAT71499_RS00700 or LCAT71499_RS12365 or LCAT71499_RS04625 or LCAT71499_RS06005 or LCAT71499_RS12075

74. Glycyl-L-phenylalanine transport via ABC system
   ATP [cytoplasm] + Glycylphenylalanine [extracellular] + H2O [cytoplasm] → ADP [cytoplasm] + Glycylphenylalanine [cytoplasm] + H+ [cytoplasm] + phosphate [cytoplasm]
   Genes: LCAT71499_RS04205 or LCAT71499_RS05990 or LCAT71499_RS04650 or LCAT71499_RS06000 or LCAT71499_RS04635 or LCAT71499_RS04195 or LCAT71499_RS04200 or LCAT71499_RS05985 or LCAT71499_RS04645 or LCAT71499_RS06005 or LCAT71499_RS04625 or LCAT71499_RS12075 or LCAT71499_RS04185 or LCAT71499_RS00700 or LCAT71499_RS08045 or LCAT71499_RS12365

75. Glycyl-L-proline transport via ABC system
   ATP [cytoplasm] + Glycylproline [extracellular] + H2O [cytoplasm] → ADP [cytoplasm] + Glycylproline [cytoplasm] + H+ [cytoplasm] + phosphate [cytoplasm]
   Genes: LCAT71499_RS05990 or LCAT71499_RS04650 or LCAT71499_RS04205 or LCAT71499_RS04195 or LCAT71499_RS04635 or LCAT71499_RS06000 or LCAT71499_RS04645 or LCAT71499_RS04200 or LCAT71499_RS05985 or LCAT71499_RS04625 or LCAT71499_RS06005 or LCAT71499_RS12075 or LCAT71499_RS08045 or LCAT71499_RS00700 or LCAT71499_RS04185 or LCAT71499_RS12365

Subsystem: Transport, extracellular